AGORA2 Alistipes nov ERR2221392: Exchange/demand reaction
Organism: Alistipes nov ERR2221392
95 reactions and 104 genes.

reaction | equation | compartment | EC | gene rule | PMID
DM_atp_c_: Demand for ATP, Cytosolic | ATP + H2O → ADP + H+ + phosphate | cytosol | - | - | -
dreplication: DNA replication | → DNA replication | cytosol | - | unknown gene and (ERR2221392.contigs.RAST.CDS.819 or ERR2221392.contigs.RAST.CDS.357 or ERR2221392.contigs.RAST.CDS.564 or ERR2221392.contigs.RAST.CDS.1961 or ERR2221392.contigs.RAST.CDS.2697 or ERR2221392.contigs.RAST.CDS.1336 or ERR2221392.contigs.RAST.CDS.183) and ERR2221392.contigs.RAST.CDS.893 and unknown gene and ERR2221392.contigs.RAST.CDS.2061 and unknown gene and ERR2221392.contigs.RAST.CDS.1778 and ERR2221392.contigs.RAST.CDS.1819 and ERR2221392.contigs.RAST.CDS.1002 and ERR2221392.contigs.RAST.CDS.2503 and ERR2221392.contigs.RAST.CDS.892 and ERR2221392.contigs.RAST.CDS.737 and ERR2221392.contigs.RAST.CDS.514 and unknown genes and ERR2221392.contigs.RAST.CDS.1804 and ERR2221392.contigs.RAST.CDS.2099 and unknown gene and ERR2221392.contigs.RAST.CDS.1651 and unknown gene and (ERR2221392.contigs.RAST.CDS.1436 or ERR2221392.contigs.RAST.CDS.2113 or ERR2221392.contigs.RAST.CDS.1437) and ERR2221392.contigs.RAST.CDS.725 and (ERR2221392.contigs.RAST.CDS.33 or ERR2221392.contigs.RAST.CDS.2672) | -
pbiosynthesis: Protein biosynthesis | → Protein biosynthesis | cytosol | - | ERR2221392.contigs.RAST.CDS.313 and ERR2221392.contigs.RAST.CDS.1705 and ERR2221392.contigs.RAST.CDS.300 and ERR2221392.contigs.RAST.CDS.962 and ERR2221392.contigs.RAST.CDS.216 and ERR2221392.contigs.RAST.CDS.1699 and ERR2221392.contigs.RAST.CDS.2453 and ERR2221392.contigs.RAST.CDS.317 and ERR2221392.contigs.RAST.CDS.292 and unknown gene and ERR2221392.contigs.RAST.CDS.1159 and ERR2221392.contigs.RAST.CDS.299 and ERR2221392.contigs.RAST.CDS.202 and ERR2221392.contigs.RAST.CDS.294 and unknown genes and ERR2221392.contigs.RAST.CDS.1859 and ERR2221392.contigs.RAST.CDS.2804 and ERR2221392.contigs.RAST.CDS.2455 and ERR2221392.contigs.RAST.CDS.305 and ERR2221392.contigs.RAST.CDS.285 and ERR2221392.contigs.RAST.CDS.291 and ERR2221392.contigs.RAST.CDS.473 and ERR2221392.contigs.RAST.CDS.448 and ERR2221392.contigs.RAST.CDS.2565 and ERR2221392.contigs.RAST.CDS.1873 and ERR2221392.contigs.RAST.CDS.2335 and ERR2221392.contigs.RAST.CDS.286 and ERR2221392.contigs.RAST.CDS.2811 and ERR2221392.contigs.RAST.CDS.312 and ERR2221392.contigs.RAST.CDS.1872 and ERR2221392.contigs.RAST.CDS.1849 and ERR2221392.contigs.RAST.CDS.296 and ERR2221392.contigs.RAST.CDS.284 and ERR2221392.contigs.RAST.CDS.200 and ERR2221392.contigs.RAST.CDS.2472 and ERR2221392.contigs.RAST.CDS.302 and ERR2221392.contigs.RAST.CDS.2635 and ERR2221392.contigs.RAST.CDS.278 and ERR2221392.contigs.RAST.CDS.1097 and ERR2221392.contigs.RAST.CDS.2532 and ERR2221392.contigs.RAST.CDS.1850 and ERR2221392.contigs.RAST.CDS.295 and ERR2221392.contigs.RAST.CDS.290 and ERR2221392.contigs.RAST.CDS.2836 and ERR2221392.contigs.RAST.CDS.306 and ERR2221392.contigs.RAST.CDS.281 and ERR2221392.contigs.RAST.CDS.201 and ERR2221392.contigs.RAST.CDS.1908 and ERR2221392.contigs.RAST.CDS.2643 and ERR2221392.contigs.RAST.CDS.2164 and ERR2221392.contigs.RAST.CDS.304 and ERR2221392.contigs.RAST.CDS.297 and unknown gene and ERR2221392.contigs.RAST.CDS.2454 and ERR2221392.contigs.RAST.CDS.1158 and ERR2221392.contigs.RAST.CDS.2119 and ERR2221392.contigs.RAST.CDS.307 and ERR2221392.contigs.RAST.CDS.298 and ERR2221392.contigs.RAST.CDS.303 and ERR2221392.contigs.RAST.CDS.308 and ERR2221392.contigs.RAST.CDS.2446 and ERR2221392.contigs.RAST.CDS.513 and ERR2221392.contigs.RAST.CDS.2504 and ERR2221392.contigs.RAST.CDS.2771 and ERR2221392.contigs.RAST.CDS.293 and unknown gene and ERR2221392.contigs.RAST.CDS.1018 and ERR2221392.contigs.RAST.CDS.301 and ERR2221392.contigs.RAST.CDS.463 and ERR2221392.contigs.RAST.CDS.1851 and ERR2221392.contigs.RAST.CDS.1254 and unknown gene and ERR2221392.contigs.RAST.CDS.283 and ERR2221392.contigs.RAST.CDS.1096 and ERR2221392.contigs.RAST.CDS.309 and ERR2221392.contigs.RAST.CDS.310 | -
rtranscription: RNA transcription | → RNA transcription | cytosol | - | ERR2221392.contigs.RAST.CDS.1789 and ERR2221392.contigs.RAST.CDS.1917 and ERR2221392.contigs.RAST.CDS.1847 and unknown genes and ERR2221392.contigs.RAST.CDS.1281 and ERR2221392.contigs.RAST.CDS.282 and ERR2221392.contigs.RAST.CDS.489 and unknown genes and ERR2221392.contigs.RAST.CDS.669 and unknown gene and ERR2221392.contigs.RAST.CDS.1848 | -
Boundary reactions, cytosol, leaves the system: 5-deoxyribose.
Boundary reactions, extracellular space, both ways: meso-2,6-Diaminoheptanedioate; 4-hydroxybenzoate; Acetate; N-acetyl-D-glucosamine; Adenosine; Adenosylcobalamin; Arbutin; L-arginine; L-asparagine; benzoate; Benzamide; calcium(2+); Cob(I)alamin; Cob(II)alamin; Cadmium; L-cysteinylglycine; Citrate; Chloride; Carbon dioxide; Co2+; chromate; Cu2+; Cytidine; 2-deoxyadenosine; Deoxycytidine; Dextrin; Deoxyguanosine; Deoxyinosine; Deoxyuridine; Fe2+; Fe3+; Folate; D-Fructose; Fumarate; galactitol; D-Glucosamine; D-glucose; L-glutamate; Guanosine; Oxidized glutathione; proton; Water; Hg2+; L-histidine; L-isoleucine; Indole; Inosine; potassium; L-leucine; L-lysine; Maltose; D-Mannose; L-methionine; magnesium; Mn2+; D-Mannitol; Menaquinone 7; Sodium; Nicotinate; Ammonium; O2; octadecanoate (n-C18:0); Lead; L-phenylalanine; Protoheme; hydrogenphosphate; (R)-Pantothenate; Diphosphate; L-proline; Riboflavin; Salicin; D-glucitol; L-serine; Siroheme; sulfate; Spermidine; Succinate; Sucrose; Thiamin; L-threonine; Thymidine; Trehalose; L-tryptophan; tetradecanoate (n-C14:0); L-tyrosine; Urea; Uridine; L-valine; Zinc.
Boundary reactions, cytosol, both ways: Produced biomass.

Genes: ERR2221392.contigs.RAST.CDS.819, ERR2221392.contigs.RAST.CDS.357, ERR2221392.contigs.RAST.CDS.564, ERR2221392.contigs.RAST.CDS.1961, ERR2221392.contigs.RAST.CDS.2697, ERR2221392.contigs.RAST.CDS.1336, ERR2221392.contigs.RAST.CDS.183, ERR2221392.contigs.RAST.CDS.893, ERR2221392.contigs.RAST.CDS.2061, ERR2221392.contigs.RAST.CDS.1778, ERR2221392.contigs.RAST.CDS.1819, ERR2221392.contigs.RAST.CDS.1002, ERR2221392.contigs.RAST.CDS.2503, ERR2221392.contigs.RAST.CDS.892, ERR2221392.contigs.RAST.CDS.737, ERR2221392.contigs.RAST.CDS.514, ERR2221392.contigs.RAST.CDS.1804, ERR2221392.contigs.RAST.CDS.2099, ERR2221392.contigs.RAST.CDS.1651, ERR2221392.contigs.RAST.CDS.1436, ERR2221392.contigs.RAST.CDS.2113, ERR2221392.contigs.RAST.CDS.1437, ERR2221392.contigs.RAST.CDS.725, ERR2221392.contigs.RAST.CDS.33, ERR2221392.contigs.RAST.CDS.2672, ERR2221392.contigs.RAST.CDS.313, ERR2221392.contigs.RAST.CDS.1705, ERR2221392.contigs.RAST.CDS.300, ERR2221392.contigs.RAST.CDS.962, ERR2221392.contigs.RAST.CDS.216, ERR2221392.contigs.RAST.CDS.1699, ERR2221392.contigs.RAST.CDS.2453, ERR2221392.contigs.RAST.CDS.317, ERR2221392.contigs.RAST.CDS.292, ERR2221392.contigs.RAST.CDS.1159, ERR2221392.contigs.RAST.CDS.299, ERR2221392.contigs.RAST.CDS.202, ERR2221392.contigs.RAST.CDS.294, ERR2221392.contigs.RAST.CDS.1859, ERR2221392.contigs.RAST.CDS.2804, ERR2221392.contigs.RAST.CDS.2455, ERR2221392.contigs.RAST.CDS.305, ERR2221392.contigs.RAST.CDS.285, ERR2221392.contigs.RAST.CDS.291, ERR2221392.contigs.RAST.CDS.473, ERR2221392.contigs.RAST.CDS.448, ERR2221392.contigs.RAST.CDS.2565, ERR2221392.contigs.RAST.CDS.1873, ERR2221392.contigs.RAST.CDS.2335, ERR2221392.contigs.RAST.CDS.286, ERR2221392.contigs.RAST.CDS.2811, ERR2221392.contigs.RAST.CDS.312, ERR2221392.contigs.RAST.CDS.1872, ERR2221392.contigs.RAST.CDS.1849, ERR2221392.contigs.RAST.CDS.296, ERR2221392.contigs.RAST.CDS.284, ERR2221392.contigs.RAST.CDS.200, ERR2221392.contigs.RAST.CDS.2472, ERR2221392.contigs.RAST.CDS.302, ERR2221392.contigs.RAST.CDS.2635, ERR2221392.contigs.RAST.CDS.278, ERR2221392.contigs.RAST.CDS.1097, ERR2221392.contigs.RAST.CDS.2532, ERR2221392.contigs.RAST.CDS.1850, ERR2221392.contigs.RAST.CDS.295, ERR2221392.contigs.RAST.CDS.290, ERR2221392.contigs.RAST.CDS.2836, ERR2221392.contigs.RAST.CDS.306, ERR2221392.contigs.RAST.CDS.281, ERR2221392.contigs.RAST.CDS.201, ERR2221392.contigs.RAST.CDS.1908, ERR2221392.contigs.RAST.CDS.2643, ERR2221392.contigs.RAST.CDS.2164, ERR2221392.contigs.RAST.CDS.304, ERR2221392.contigs.RAST.CDS.297, ERR2221392.contigs.RAST.CDS.2454, ERR2221392.contigs.RAST.CDS.1158, ERR2221392.contigs.RAST.CDS.2119, ERR2221392.contigs.RAST.CDS.307, ERR2221392.contigs.RAST.CDS.298, ERR2221392.contigs.RAST.CDS.303, ERR2221392.contigs.RAST.CDS.308, ERR2221392.contigs.RAST.CDS.2446, ERR2221392.contigs.RAST.CDS.513, ERR2221392.contigs.RAST.CDS.2504, ERR2221392.contigs.RAST.CDS.2771, ERR2221392.contigs.RAST.CDS.293, ERR2221392.contigs.RAST.CDS.1018, ERR2221392.contigs.RAST.CDS.301, ERR2221392.contigs.RAST.CDS.463, ERR2221392.contigs.RAST.CDS.1851, ERR2221392.contigs.RAST.CDS.1254, ERR2221392.contigs.RAST.CDS.283, ERR2221392.contigs.RAST.CDS.1096, ERR2221392.contigs.RAST.CDS.309, ERR2221392.contigs.RAST.CDS.310, ERR2221392.contigs.RAST.CDS.1789, ERR2221392.contigs.RAST.CDS.1917, ERR2221392.contigs.RAST.CDS.1847, ERR2221392.contigs.RAST.CDS.1281, ERR2221392.contigs.RAST.CDS.282, ERR2221392.contigs.RAST.CDS.489, ERR2221392.contigs.RAST.CDS.669, ERR2221392.contigs.RAST.CDS.1848